Pantothenate and CoA biosynthesis - Candidatus Carsonella ruddii (Anomoneura mori)
KEGG pathway crud00770
Organism: Candidatus Carsonella ruddii (Anomoneura mori) (Prokaryotes > Bacteria > other Gammaproteobacteria > Carsonella)
Projected from a reference pathway through KEGG orthologs, so not all of it need apply to this organism.
Only part of this genome's gene assignments is listed here.
Class: Metabolism > Metabolism of cofactors and vitamins

Reactions
* L-Valine <=> 3-Methyl-2-oxobutanoic acid. L-Valine + 2-Oxoglutarate <=> 3-Methyl-2-oxobutanoic acid + L-Glutamate (R01214, EC 2.6.1.42). Catalysed by branched-chain amino acid aminotransferase: CRAmo_1830.
* Pyruvate => (S)-2-Acetolactate. (S)-2-Acetolactate + CO2 <=> 2 Pyruvate (R00226, EC 2.2.1.6). Catalysed by acetolactate synthase I/II/III large subunit: CRAmo_1390.
* (S)-2-Acetolactate => (R)-2,3-Dihydroxy-3-methylbutanoate. (R)-2,3-Dihydroxy-3-methylbutanoate + NADP+ <=> (S)-2-Acetolactate + NADPH + H+ (R04439, EC 1.1.1.86). Catalysed by ketol-acid reductoisomerase: ilvC (CRAmo_1370).
* (R)-2,3-Dihydroxy-3-methylbutanoate => 3-Methyl-2-oxobutanoic acid. (R)-2,3-Dihydroxy-3-methylbutanoate <=> 3-Methyl-2-oxobutanoic acid + H2O (R04441, EC 4.2.1.9). Catalysed by dihydroxy-acid dehydratase: ilvD (CRAmo_0300).
